One subsystem of AGORA2 Escherichia coli O104 H4 str Ec11 4988, a genome-scale metabolic model of Escherichia coli O104 H4 str Ec11 4988, version 2.01: 3 reactions and 9 genes.

- 2 H+ + 2 superoxide → Hydrogen peroxide + O2 in the cytosol. Superoxide Dismutase (EC 1.15.1.1), encoded by BAE65_RS22000 or (WP_000007283.1 or BAE65_RS08675) or BAE65_RS08625 or WP_001297064.1 or WP_001296937.1. KEGG R00275; MetaNetX MNXR104498.
- Hydrogen peroxide + Reduced thioredoxin → 2 H2O + Oxidized thioredoxin in the cytosol. hydrogen peroxide reductase (thioredoxin) (EC 1.11.1.7), encoded by BAE65_RS21320. MetaNetX MNXR84323.
- 2 Hydrogen peroxide → 2 H2O + O2 in the cytosol. Hydrogen-Peroxide:Hydrogen-Peroxide Oxidoreductase Ec:1.11.1.6, encoded by (BAE65_RS09335 or BAE65_RS22205) or (BAE65_RS22205 or BAE65_RS09335). MetaNetX MNXR1045.

Genes: BAE65_RS22000, WP_000007283.1, BAE65_RS08675, BAE65_RS08625, WP_001297064.1, WP_001296937.1, BAE65_RS21320, BAE65_RS09335, BAE65_RS22205

Subsystem: ROS detoxification